Path2Models BMID000000141294: Dioxin degradation
Organism: Bifidobacterium animalis subsp. lactis (strain DSM 10140 / JCM 10602 / LMG 18314)
1 reaction and 1 gene.
The model assigns no subsystems; reactions are grouped by the KEGG pathway of their KEGG reaction, so a group may be only a fragment of its pathway. Arrows are two-way because the pipeline did not curate directions.

- H(+) + NADH(2-) + acetyl-CoA(4-) <-> CoA + acetaldehyde + NAD(+) in the intracellular. acetaldehyde:NAD+ oxidoreductase (CoA-acetylating) (EC 1.2.1.10), encoded by adhE [Balat_0378].